# Metabolic pathways - Pseudarthrobacter sp. L1SW (part 6 of 7)
KEGG pathway psls01100
Organism: Pseudarthrobacter sp. L1SW (Prokaryotes > Bacteria > Actinomycetota > Pseudarthrobacter)
The steps and any description are KEGG's general ones. This genome's genes are matched to them by orthology.
Only part of this genome's gene assignments is listed here.

[Further reactions]
* Deoxyadenosine <=> Adenine. Deoxyadenosine + Orthophosphate <=> Adenine + 2-Deoxy-D-ribose 1-phosphate (R02557, EC 2.4.2.1). Catalysed by purine-nucleoside phosphorylase: KTR40_06055.
* Methanesulfonic acid <=> Sulfite. Methanesulfonic acid + Reduced FMN + Oxygen <=> FMN + Sulfite + H2O + Formaldehyde (R10206, EC 1.14.14.34, 1.14.14.5). Catalysed by FMN reductase: KTR40_18760.
* Inosine <=> Hypoxanthine. Inosine + H2O <=> Hypoxanthine + D-Ribose (R01770, EC 3.2.2.1). Catalysed by purine nucleosidase: KTR40_07895.
* Hypoxanthine <=> Adenine. Adenine + H2O <=> Hypoxanthine + Ammonia (R01244, EC 3.5.4.2). Catalysed by adenine deaminase: KTR40_04390.
* Hypoxanthine <=> Deoxyinosine. Deoxyinosine + Orthophosphate <=> Hypoxanthine + 2-Deoxy-D-ribose 1-phosphate (R02748, EC 2.4.2.1). Catalysed by purine-nucleoside phosphorylase: KTR40_06055.
* IMP <=> Hypoxanthine. IMP + Diphosphate <=> Hypoxanthine + 5-Phospho-alpha-D-ribose 1-diphosphate (R01132, EC 2.4.2.8). Catalysed by hypoxanthine phosphoribosyltransferase: hpt.
* Dimethylallyl diphosphate <=> tRNA containing 6-isopentenyladenosine. Dimethylallyl diphosphate + tRNA adenine <=> Diphosphate + tRNA containing 6-isopentenyladenosine (R01122, EC 2.5.1.75). Catalysed by tRNA dimethylallyltransferase: miaA (KTR40_06970).
* 3-Methyl-2-oxobutanoic acid <=> L-Valine. L-Valine + Pyruvate <=> 3-Methyl-2-oxobutanoic acid + L-Alanine (R01215, EC 2.6.1.66). Catalysed by alanine-synthesizing transaminase: KTR40_12745, KTR40_18645.
* 3-Methyl-2-oxobutanoic acid <=> [Dihydrolipoyllysine-residue (2-methylpropanoyl)transferase] S-(2-methylpropanoyl)dihydrolipoyllysine. 3-Methyl-2-oxobutanoic acid + Enzyme N6-(lipoyl)lysine <=> [Dihydrolipoyllysine-residue (2-methylpropanoyl)transferase] S-(2-methylpropanoyl)dihydrolipoyllysine + CO2 (R01701, EC 1.2.4.4). Catalysed by 2-oxoisovalerate dehydrogenase E1 component subunit alpha: pdhA; 2-oxoisovalerate dehydrogenase E1 component subunit beta: KTR40_06605, KTR40_14395, KTR40_18415.
* 2-Oxobutanoate <=> 2-(alpha-Hydroxypropyl)thiamine diphosphate. 2-Oxobutanoate + Thiamin diphosphate <=> 2-(alpha-Hydroxypropyl)thiamine diphosphate + CO2 (R10996, EC 1.2.4.4). Catalysed by 2-oxoisovalerate dehydrogenase E1 component subunit alpha: pdhA; 2-oxoisovalerate dehydrogenase E1 component subunit beta: KTR40_06605, KTR40_14395, KTR40_18415.
* 2-(alpha-Hydroxypropyl)thiamine diphosphate <=> Enzyme N6-(S-propyldihydrolipoyl)lysine. 2-(alpha-Hydroxypropyl)thiamine diphosphate + Enzyme N6-(lipoyl)lysine <=> Enzyme N6-(S-propyldihydrolipoyl)lysine + Thiamin diphosphate (R10997, EC 1.2.4.4). Catalysed by 2-oxoisovalerate dehydrogenase E1 component subunit alpha: pdhA; 2-oxoisovalerate dehydrogenase E1 component subunit beta: KTR40_06605, KTR40_14395, KTR40_18415.
* (S)-3-Methyl-2-oxopentanoic acid <=> [Dihydrolipoyllysine-residue (2-methylpropanoyl)transferase] S-(2-methylbutanoyl)dihydrolipoyllysine. (S)-3-Methyl-2-oxopentanoic acid + Enzyme N6-(lipoyl)lysine <=> [Dihydrolipoyllysine-residue (2-methylpropanoyl)transferase] S-(2-methylbutanoyl)dihydrolipoyllysine + CO2 (R04225, EC 1.2.4.4). Catalysed by 2-oxoisovalerate dehydrogenase E1 component subunit alpha: pdhA; 2-oxoisovalerate dehydrogenase E1 component subunit beta: KTR40_06605, KTR40_14395, KTR40_18415.
* (S)-2-Methylbutanoyl-CoA <=> [Dihydrolipoyllysine-residue (2-methylpropanoyl)transferase] S-(2-methylbutanoyl)dihydrolipoyllysine. (S)-2-Methylbutanoyl-CoA + Enzyme N6-(dihydrolipoyl)lysine <=> CoA + [Dihydrolipoyllysine-residue (2-methylpropanoyl)transferase] S-(2-methylbutanoyl)dihydrolipoyllysine (R03174, EC 2.3.1.168). Catalysed by 2-oxoisovalerate dehydrogenase E2 component (dihydrolipoyl transacylase): KTR40_06610, KTR40_14390, KTR40_18410.
* alpha-D-Glucose <=> D-Fructose (R00878, EC 5.3.1.5). Catalysed by xylose isomerase: xylA (KTR40_08550), xylA (KTR40_10850).
* D-Fructose <=> D-Fructose 6-phosphate. ATP + D-Fructose <=> ADP + D-Fructose 6-phosphate (R00760, EC 2.7.1.4). Catalysed by fructokinase: KTR40_00585.
* D-Fructose 1-phosphate <=> Glycerone phosphate. D-Fructose 1-phosphate <=> Glycerone phosphate + D-Glyceraldehyde (R02568, EC 4.1.2.13). Catalysed by fructose-bisphosphate aldolase, class II: fbaA.
* D-Fructose 1-phosphate <=> D-Fructose 1,6-bisphosphate. ATP + D-Fructose 1-phosphate <=> ADP + D-Fructose 1,6-bisphosphate (R13203, EC 2.7.1.56). Catalysed by 1-phosphofructokinase: KTR40_02140.
* D-Fructose <=> D-Fructose 1-phosphate. Protein N(pi)-phospho-L-histidine + D-Fructose <=> Protein histidine + D-Fructose 1-phosphate (R03232, EC 2.7.1.202). Catalysed by fructose PTS system EIIA component: KTR40_12875; fructose PTS system EIIBC or EIIC component: KTR40_02135.
* alpha-D-Glucose <=> beta-D-Glucose (R01602, EC 5.1.3.3). Catalysed by aldose 1-epimerase: KTR40_05695, KTR40_10870, KTR40_16370.
* beta-D-Glucose <=> beta-D-Glucose 6-phosphate. ATP + beta-D-Glucose <=> ADP + beta-D-Glucose 6-phosphate (R01600, EC 2.7.1.2). Catalysed by glucokinase: KTR40_07425.
* beta-D-Glucose <=> beta-D-Glucose 6-phosphate. Polyphosphate + beta-D-Glucose <=> Polyphosphate + beta-D-Glucose 6-phosphate (R02187, EC 2.7.1.63). Catalysed by polyphosphate glucokinase: KTR40_07620.
* alpha-D-Glucose 6-phosphate <=> alpha-D-Glucose. Protein N(pi)-phospho-L-histidine + D-Glucose <=> Protein histidine + alpha-D-Glucose 6-phosphate (R02738, EC 2.7.1.199). Catalysed by sugar PTS system EIIA component: KTR40_16810.
* CMP <=> Cytidine. CMP + H2O <=> Cytidine + Orthophosphate (R00511, EC 3.1.3.5). Catalysed by 5'-nucleotidase: KTR40_03460; 5'-nucleotidase: KTR40_02685.
* Cytidine <=> Uridine. Cytidine + H2O <=> Uridine + Ammonia (R01878, EC 3.5.4.5). Catalysed by cytidine deaminase: KTR40_05585.
* CDP <=> CMP. ATP + CMP <=> ADP + CDP (R00512, EC 2.7.4.25). Catalysed by CMP/dCMP kinase: cmk (KTR40_07340).
* dCTP <=> dUTP. dCTP + H2O <=> dUTP + Ammonia (R02325, EC 3.5.4.13). Catalysed by dCTP deaminase: dcd (KTR40_17695).
* dUDP <=> dUMP. ATP + dUMP <=> ADP + dUDP (R02098, EC 2.7.4.9). Catalysed by dTMP kinase: tmk, KTR40_16795.
* L-Serine <=> Dehydroalanine. L-Serine <=> Dehydroalanine + H2O (R00590, EC 4.3.1.17). Catalysed by L-serine dehydratase: KTR40_00830, KTR40_03810, KTR40_16085.
* L-Serine <=> L-Cysteine. L-Serine + Hydrogen sulfide <=> L-Cysteine + H2O (R00891, EC 4.2.1.22). Catalysed by cystathionine beta-synthase: KTR40_13735.
* L-Serine <=> 5,10-Methylenetetrahydromethanopterin. L-Serine + 5,6,7,8-Tetrahydromethanopterin <=> 5,10-Methylenetetrahydromethanopterin + Glycine + H2O (R09099, EC 2.1.2.1). Catalysed by glycine hydroxymethyltransferase: KTR40_00855, KTR40_05465, KTR40_16090.
* D-Glycerate <=> 2-Hydroxy-3-oxopropanoate. D-Glycerate + NAD+ <=> 2-Hydroxy-3-oxopropanoate + NADH + H+ (R01745, EC 1.1.1.60). Catalysed by 2-hydroxy-3-oxopropionate reductase: KTR40_16310, KTR40_16895.
* D-Glycerate <=> 2-Hydroxy-3-oxopropanoate. D-Glycerate + NADP+ <=> 2-Hydroxy-3-oxopropanoate + NADPH + H+ (R01747, EC 1.1.1.60). Catalysed by 2-hydroxy-3-oxopropionate reductase: KTR40_16310, KTR40_16895.
* Chitobiose <=> N-Acetyl-D-glucosamine. Chitobiose + H2O <=> 2 N-Acetyl-D-glucosamine (R00022, EC 3.2.1.52). Catalysed by beta-N-acetylhexosaminidase: KTR40_03260, KTR40_12975.
* Uroporphyrinogen I <=> Coproporphyrinogen I. Uroporphyrinogen I <=> Coproporphyrinogen I + 4 CO2 (R04972, EC 4.1.1.37). Catalysed by uroporphyrinogen decarboxylase: hemE.
* Protoporphyrin <=> Magnesium protoporphyrin. ATP + Protoporphyrin + Magnesium cation + H2O <=> ADP + Orthophosphate + Magnesium protoporphyrin + 2 H+ (R03877, EC 6.6.1.1). Catalysed by magnesium chelatase subunit I: KTR40_08650.
* Heme <=> Heme O. Heme + H2O + trans,trans-Farnesyl diphosphate <=> Heme O + Diphosphate (R07411, EC 2.5.1.141). Catalysed by heme o synthase: KTR40_08925.
* Heme O <=> Heme A. Heme O + H2O + 2 Acceptor <=> Heme A + 2 Reduced acceptor (R07412, EC 1.17.99.9). Catalysed by heme a synthase: KTR40_08940.
* Hydroxyproline <=> L-1-Pyrroline-3-hydroxy-5-carboxylate. Hydroxyproline + NAD+ <=> L-1-Pyrroline-3-hydroxy-5-carboxylate + NADH + H+ (R03291, EC 1.5.1.2). Catalysed by pyrroline-5-carboxylate reductase: proC.
* Hydroxyproline <=> L-1-Pyrroline-3-hydroxy-5-carboxylate. Hydroxyproline + NADP+ <=> L-1-Pyrroline-3-hydroxy-5-carboxylate + NADPH + H+ (R03293, EC 1.5.1.2). Catalysed by pyrroline-5-carboxylate reductase: proC.
* alpha-D-Ribose 1-phosphate <=> D-Ribose 5-phosphate (R01057, EC 5.4.2.2). Catalysed by phosphoglucomutase: pgm.
* UMP <=> Uridine. UMP + H2O <=> Uridine + Orthophosphate (R00963, EC 3.1.3.5). Catalysed by 5'-nucleotidase: KTR40_03460; 5'-nucleotidase: KTR40_02685.
* UMP <=> Uracil. UMP + Diphosphate <=> Uracil + 5-Phospho-alpha-D-ribose 1-diphosphate (R00966, EC 2.4.2.9). Catalysed by uracil phosphoribosyltransferase: upp (KTR40_03340); pyrimidine operon attenuation protein / uracil phosphoribosyltransferase: pyrR (KTR40_09780).
* Thiamin diphosphate <=> Thiamin monophosphate. Thiamin diphosphate + H2O <=> Thiamin monophosphate + Orthophosphate (R00615, EC 3.6.1.-). Catalysed by ribosome biogenesis GTPase / thiamine phosphate phosphatase: rsgA, KTR40_11910.
* Thiamin diphosphate <=> Thiamin triphosphate. Thiamin diphosphate + ADP <=> Thiamin triphosphate + AMP (R11319, EC 2.7.4.3). Catalysed by adenylate kinase: KTR40_13270, KTR40_15805.
* Inositol 1-phosphate <=> myo-Inositol. Inositol 1-phosphate + H2O <=> myo-Inositol + Orthophosphate (R01185, EC 3.1.3.25). Catalysed by myo-inositol-1(or 4)-monophosphatase: KTR40_04020, KTR40_06260.
* myo-Inositol <=> 2,4,6/3,5-Pentahydroxycyclohexanone. myo-Inositol + NAD+ <=> 2,4,6/3,5-Pentahydroxycyclohexanone + NADH + H+ (R01183, EC 1.1.1.18). Catalysed by myo-inositol 2-dehydrogenase / D-chiro-inositol 1-dehydrogenase: KTR40_04100, KTR40_04150, KTR40_04155, KTR40_04165, KTR40_04520.
* 2,4,6/3,5-Pentahydroxycyclohexanone <=> 3D-3,5/4-Trihydroxycyclohexane-1,2-dione. 2,4,6/3,5-Pentahydroxycyclohexanone <=> 3D-3,5/4-Trihydroxycyclohexane-1,2-dione + H2O (R02782, EC 4.2.1.44). Catalysed by inosose dehydratase: KTR40_04095, KTR40_05040.
* 3D-3,5/4-Trihydroxycyclohexane-1,2-dione <=> 5-Deoxy-D-glucuronate. 3D-3,5/4-Trihydroxycyclohexane-1,2-dione + H2O <=> 5-Deoxy-D-glucuronate (R08603, EC 3.7.1.22). Catalysed by 3D-(3,5/4)-trihydroxycyclohexane-1,2-dione acylhydrolase (decyclizing): iolD (KTR40_04085).
* 5-Deoxy-D-glucuronate <=> 2-Deoxy-5-keto-D-gluconic acid (R08503, EC 5.3.1.30). Catalysed by 5-deoxy-glucuronate isomerase: iolB (KTR40_04180).
* Menaquinone <=> Menaquinol. Menaquinone + H+ + NADH <=> Menaquinol + NAD+ (R02964, EC 1.6.5.2). Catalysed by NAD(P)H dehydrogenase (quinone): KTR40_02365, KTR40_18115.
* 4-Hydroxybenzoate <=> 3,4-Dihydroxybenzoate. 4-Hydroxybenzoate + Oxygen + NADPH + H+ <=> 3,4-Dihydroxybenzoate + NADP+ + H2O (R01298, EC 1.14.13.2). Catalysed by p-hydroxybenzoate 3-monooxygenase: KTR40_18510.
* 2-Polyprenyl-6-methoxy-1,4-benzoquinone <=> 2-Polyprenyl-3-methyl-6-methoxy-1,4-benzoquinone. 2-Polyprenyl-6-methoxy-1,4-benzoquinone + S-Adenosyl-L-methionine <=> 2-Polyprenyl-3-methyl-6-methoxy-1,4-benzoquinone + S-Adenosyl-L-homocysteine (R08774). Catalysed by demethylmenaquinone methyltransferase / 2-methoxy-6-polyprenyl-1,4-benzoquinol methylase: KTR40_14055.
* Links Ubiquinol and Ubiquinone. 2 Ubiquinol + Oxygen + 4 H+ <=> 2 Ubiquinone + 2 H2O + 4 H+ (R11325, EC 7.1.1.7). Catalysed by cytochrome bd ubiquinol oxidase subunit I: KTR40_07770; cytochrome bd ubiquinol oxidase subunit II: cydB (KTR40_07775).
* meso-2,6-Diaminoheptanedioate <=> UDP-N-acetylmuramoyl-L-alanyl-gamma-D-glutamyl-meso-2,6-diaminopimelate. ATP + UDP-N-acetylmuramoyl-L-alanyl-D-glutamate + meso-2,6-Diaminoheptanedioate <=> ADP + Orthophosphate + UDP-N-acetylmuramoyl-L-alanyl-gamma-D-glutamyl-meso-2,6-diaminopimelate (R02788, EC 6.3.2.13). Catalysed by UDP-N-acetylmuramoyl-L-alanyl-D-glutamate--2,6-diaminopimelate ligase: KTR40_07510.
* UDP-N-acetylmuramoyl-L-alanyl-gamma-D-glutamyl-meso-2,6-diaminopimelate <=> UDP-N-acetylmuramoyl-L-alanyl-D-glutamyl-6-carboxy-L-lysyl-D-alanyl-D-alanine. ATP + UDP-N-acetylmuramoyl-L-alanyl-gamma-D-glutamyl-meso-2,6-diaminopimelate + D-Alanyl-D-alanine <=> ADP + Orthophosphate + UDP-N-acetylmuramoyl-L-alanyl-D-glutamyl-6-carboxy-L-lysyl-D-alanyl-D-alanine (R04617, EC 6.3.2.10). Catalysed by UDP-N-acetylmuramoyl-tripeptide--D-alanyl-D-alanine ligase: KTR40_07515.
* UDP-N-acetylmuramoyl-L-alanyl-D-glutamyl-6-carboxy-L-lysyl-D-alanyl-D-alanine <=> Undecaprenyl-diphospho-N-acetylmuramoyl-L-alanyl-D-glutamyl-meso-2,6-diaminopimeloyl-D-alanyl-D-alanine. UDP-N-acetylmuramoyl-L-alanyl-D-glutamyl-6-carboxy-L-lysyl-D-alanyl-D-alanine + di-trans,poly-cis-Undecaprenyl phosphate <=> UMP + Undecaprenyl-diphospho-N-acetylmuramoyl-L-alanyl-D-glutamyl-meso-2,6-diaminopimeloyl-D-alanyl-D-alanine (R05630, EC 2.7.8.13). Catalysed by phospho-N-acetylmuramoyl-pentapeptide-transferase: mraY (KTR40_07520).
* Undecaprenyl-diphospho-N-acetylmuramoyl-L-alanyl-D-glutamyl-meso-2,6-diaminopimeloyl-D-alanyl-D-alanine <=> Undecaprenyl-diphospho-N-acetylmuramoyl-(N-acetylglucosamine)-L-alanyl-D-glutamyl-meso-2,6-diaminopimeloyl-D-alanyl-D-alanine. Undecaprenyl-diphospho-N-acetylmuramoyl-L-alanyl-D-glutamyl-meso-2,6-diaminopimeloyl-D-alanyl-D-alanine + UDP-N-acetyl-alpha-D-glucosamine <=> Undecaprenyl-diphospho-N-acetylmuramoyl-(N-acetylglucosamine)-L-alanyl-D-glutamyl-meso-2,6-diaminopimeloyl-D-alanyl-D-alanine + UDP (R05032, EC 2.4.1.227). Catalysed by UDP-N-acetylglucosamine--N-acetylmuramyl-(pentapeptide) pyrophosphoryl-undecaprenol N-acetylglucosamine transferase: murG (KTR40_07535).
* Sucrose <=> D-Glucose + D-Fructose. Sucrose + H2O <=> D-Fructose + D-Glucose (R00801, EC 3.2.1.20, 3.2.1.26). Catalysed by alpha-glucosidase: KTR40_01375, KTR40_02550, KTR40_13655; beta-fructofuranosidase: KTR40_00890.
* D-Glucose <=> Sucrose. D-Glucose + Levan <=> Sucrose + Levan (R05140, EC 2.4.1.10). Catalysed by levansucrase: KTR40_00280.
* Sucrose <=> D-Fructose. Sucrose + Amylose <=> D-Fructose + Amylose (R01823, EC 2.4.1.4). Catalysed by amylosucrase: KTR40_17340.
* alpha,alpha-Trehalose <=> D-Glucose. alpha,alpha-Trehalose + Orthophosphate <=> D-Glucose + beta-D-Glucose 1-phosphate (R02727, EC 2.4.1.64). Catalysed by alpha,alpha-trehalose phosphorylase: KTR40_02165.
* UDP-glucose <=> alpha,alpha'-Trehalose 6-phosphate. UDP-glucose + alpha-D-Glucose 6-phosphate <=> UDP + alpha,alpha'-Trehalose 6-phosphate (R02737, EC 2.4.1.15). Catalysed by trehalose 6-phosphate synthase: KTR40_03730.
* alpha,alpha'-Trehalose 6-phosphate <=> alpha,alpha-Trehalose. alpha,alpha'-Trehalose 6-phosphate + H2O <=> alpha,alpha-Trehalose + Orthophosphate (R02778, EC 3.1.3.12). Catalysed by trehalose 6-phosphate phosphatase: otsB (KTR40_03725).
* Cellobiose <=> D-Glucose. Cellobiose + H2O <=> 2 D-Glucose (R00306, EC 3.2.1.21). Catalysed by beta-glucosidase: KTR40_00305, KTR40_13380, KTR40_15760.
* Cellodextrin <=> Cellobiose. Cellodextrin + (n-2) H2O <=> (n-2) D-Glucose + Cellobiose (R02887, EC 3.2.1.21). Catalysed by beta-glucosidase: KTR40_00305, KTR40_13380, KTR40_15760.
* beta-D-Glucoside <=> D-Glucose. beta-D-Glucoside + H2O <=> D-Glucose + ROH (R03527, EC 3.2.1.21). Catalysed by beta-glucosidase: KTR40_00305, KTR40_13380, KTR40_15760.
* D-Glucarate <=> 5-Dehydro-4-deoxy-D-glucarate. D-Glucarate <=> 5-Dehydro-4-deoxy-D-glucarate + H2O (R02752, EC 4.2.1.40). Catalysed by glucarate dehydratase: gudD (KTR40_01555).
* 5-Dehydro-4-deoxy-D-glucarate <=> 2,5-Dioxopentanoate. 5-Dehydro-4-deoxy-D-glucarate <=> 2,5-Dioxopentanoate + H2O + CO2 (R02279, EC 4.2.1.41). Catalysed by 5-dehydro-4-deoxyglucarate dehydratase: kdgD (KTR40_01565).
* D-Glucarate <=> 2-Dehydro-3-deoxy-D-glucarate. D-Glucarate <=> 2-Dehydro-3-deoxy-D-glucarate + H2O (R08056, EC 4.2.1.40). Catalysed by glucarate dehydratase: gudD.
* L-Arabinose <=> L-Ribulose (R01761, EC 5.3.1.4). Catalysed by L-arabinose isomerase: araA (KTR40_01705).
* O-Succinyl-L-homoserine <=> 2-Oxobutanoate. O-Succinyl-L-homoserine + H2O <=> 2-Oxobutanoate + Succinate + Ammonia (R00999, EC 2.5.1.48). Catalysed by cystathionine gamma-synthase: KTR40_03585, KTR40_13730.
* O-Succinyl-L-homoserine <=> L-Homocysteine. O-Succinyl-L-homoserine + Hydrogen sulfide <=> L-Homocysteine + Succinate (R01288, EC 2.5.1.48). Catalysed by cystathionine gamma-synthase: KTR40_03585, KTR40_13730.
* Toluate <=> cis-1,2-Dihydroxy-4-methylcyclohexa-3,5-diene-1-carboxylate. Toluate + Oxygen + NADPH + H+ <=> cis-1,2-Dihydroxy-4-methylcyclohexa-3,5-diene-1-carboxylate + NADP+ (R05291, EC 1.14.12.-). Catalysed by benzoate/toluate 1,2-dioxygenase subunit alpha: benA; benzoate/toluate 1,2-dioxygenase subunit beta: benB.
* cis-1,2-Dihydroxy-4-methylcyclohexa-3,5-diene-1-carboxylate <=> 4-Methylcatechol. cis-1,2-Dihydroxy-4-methylcyclohexa-3,5-diene-1-carboxylate + NADP+ <=> 4-Methylcatechol + CO2 + NADPH + H+ (R05293, EC 1.3.1.67). Catalysed by dihydroxycyclohexadiene carboxylate dehydrogenase: KTR40_17835.
* (Indol-3-yl)acetamide <=> Indole-3-acetate. (Indol-3-yl)acetamide + H2O <=> Indole-3-acetate + Ammonia (R03096, EC 3.5.1.4). Catalysed by amidase: KTR40_00260, KTR40_01195, KTR40_16865.
* 3-Oxoadipyl-CoA <=> 3-Oxoadipate. Succinyl-CoA + 3-Oxoadipate <=> Succinate + 3-Oxoadipyl-CoA (R02990, EC 2.8.3.6). Catalysed by 3-oxoadipate CoA-transferase, alpha subunit: KTR40_18565; 3-oxoadipate CoA-transferase, beta subunit: KTR40_18560.
* L-Formylkynurenine <=> Formylanthranilate. L-Formylkynurenine + H2O <=> Formylanthranilate + L-Alanine (R03936, EC 3.7.1.3). Catalysed by kynureninase: KTR40_06830.
* Anthranilate <=> L-Kynurenine. L-Kynurenine + H2O <=> Anthranilate + L-Alanine (R00987, EC 3.7.1.3). Catalysed by kynureninase: KTR40_06830.
* 3-Hydroxyanthranilate <=> Cinnavalininate. 2 3-Hydroxyanthranilate + 4 Oxygen <=> Cinnavalininate + 2 Superoxide + 2 Hydrogen peroxide + 2 H+ (R02670, EC 1.11.1.21, 1.11.1.6). Catalysed by catalase: KTR40_01245, KTR40_13830; catalase-peroxidase: katG.
* Nicotinate D-ribonucleotide <=> Nicotinate. Nicotinate D-ribonucleotide + Diphosphate + ADP + Orthophosphate <=> Nicotinate + 5-Phospho-alpha-D-ribose 1-diphosphate + ATP + H2O + H+ (R01724, EC 6.3.4.21). Catalysed by nicotinate phosphoribosyltransferase: KTR40_11570.
* Nicotinate <=> Nicotinamide. Nicotinamide + H2O <=> Nicotinate + Ammonia (R01268, EC 3.5.1.19). Catalysed by nicotinamidase/pyrazinamidase: KTR40_11575.
* Nicotinate D-ribonucleotide <=> Deamino-NAD+. Deamino-NAD+ + H2O <=> AMP + Nicotinate D-ribonucleotide (R03004, EC 3.6.1.22). Catalysed by NAD+ diphosphatase: nudC (KTR40_12375).
* Nicotinate D-ribonucleotide <=> Nicotinate D-ribonucleoside. Nicotinate D-ribonucleotide + H2O <=> Nicotinate D-ribonucleoside + Orthophosphate (R03346, EC 3.1.3.5). Catalysed by 5'-nucleotidase: KTR40_03460; 5'-nucleotidase: KTR40_02685.
* Nicotinate D-ribonucleoside <=> Nicotinate. Nicotinate D-ribonucleoside + Orthophosphate <=> Nicotinate + alpha-D-Ribose 1-phosphate + H+ (R02295, EC 2.4.2.1). Catalysed by purine-nucleoside phosphorylase: KTR40_06055.
* NAD+ <=> NADP+. ATP + NAD+ <=> ADP + NADP+ (R00104, EC 2.7.1.23). Catalysed by NAD+ kinase: KTR40_07245.
* NAD+ <=> NADP+. NADPH + NAD+ + H+ <=> NADP+ + NADH + H+ (R13176, EC 7.1.1.1). Catalysed by proton-translocating NAD(P)+ transhydrogenase subunit alpha: KTR40_18540, KTR40_18545; proton-translocating NAD(P)+ transhydrogenase subunit beta: KTR40_18535.
* dGDP <=> dGTP. dGTP + Pyruvate <=> dGDP + Phosphoenolpyruvate (R01858, EC 2.7.1.40). Catalysed by pyruvate kinase: pyk.
* dGDP <=> dGMP. ATP + dGMP <=> ADP + dGDP (R02090, EC 2.7.4.8). Catalysed by guanylate kinase: gmk.
* dCDP <=> dCMP. ATP + dCMP <=> ADP + dCDP (R01665, EC 2.7.4.25). Catalysed by CMP/dCMP kinase: cmk.
* Links Enzyme N6-(lipoyl)lysine + 4-Methyl-2-oxopentanoate and [Dihydrolipoyllysine-residue (2-methylpropanoyl)transferase] S-(3-methylbutanoyl)dihydrolipoyllysine. 4-Methyl-2-oxopentanoate + Enzyme N6-(lipoyl)lysine <=> [Dihydrolipoyllysine-residue (2-methylpropanoyl)transferase] S-(3-methylbutanoyl)dihydrolipoyllysine + CO2 (R01702, EC 1.2.4.4). Catalysed by 2-oxoisovalerate dehydrogenase E1 component subunit alpha: pdhA; 2-oxoisovalerate dehydrogenase E1 component subunit beta: KTR40_06605, KTR40_14395, KTR40_18415.
* L-Alanine <=> Pyruvate. L-Alanine + NAD+ + H2O <=> Pyruvate + Ammonia + NADH + H+ (R00396, EC 1.4.1.1). Catalysed by alanine dehydrogenase: ald (KTR40_18340).
* L-Alanine <=> D-Alanine (R00401, EC 5.1.1.1). Catalysed by alanine racemase: alr (KTR40_13005).
* (1R,6S)-1,6-Dihydroxycyclohexa-2,4-diene-1-carboxylate <=> Benzoate. Benzoate + NADPH + H+ + Oxygen <=> (1R,6S)-1,6-Dihydroxycyclohexa-2,4-diene-1-carboxylate + NADP+ (R05622, EC 1.14.12.10). Catalysed by benzoate/toluate 1,2-dioxygenase subunit alpha: benA; benzoate/toluate 1,2-dioxygenase subunit beta: benB.
* 2,3-Dihydroxytoluene <=> 2-Hydroxy-6-keto-2,4-heptadienoate. 2,3-Dihydroxytoluene + Oxygen <=> 2-Hydroxy-6-keto-2,4-heptadienoate (R04089, EC 1.13.11.2). Catalysed by catechol 2,3-dioxygenase: KTR40_11100.
* 4-Guanidinobutanamide <=> 4-Guanidinobutanoate. 4-Guanidinobutanamide + H2O <=> 4-Guanidinobutanoate + Ammonia (R03180, EC 3.5.1.4). Catalysed by amidase: KTR40_00260, KTR40_01195, KTR40_16865.
* Indole <=> L-Tryptophan. L-Serine + Indole <=> L-Tryptophan + H2O (R00674, EC 4.2.1.20). Catalysed by tryptophan synthase alpha chain: trpA; tryptophan synthase beta chain: trpB.
* 3-Dehydroshikimate <=> Shikimate. Shikimate + NAD+ <=> 3-Dehydroshikimate + NADH + H+ (R06847, EC 1.1.1.24). Catalysed by quinate/shikimate dehydrogenase (NAD+): KTR40_08320, KTR40_18605.
* Pyridoxal phosphate <=> Pyridoxamine phosphate. Pyridoxamine phosphate + H2O + Oxygen <=> Pyridoxal phosphate + Ammonia + Hydrogen peroxide (R00277, EC 1.4.3.5). Catalysed by pyridoxamine 5'-phosphate oxidase: KTR40_07170.
* Pyridoxamine phosphate <=> Pyridoxamine. ATP + Pyridoxamine <=> ADP + Pyridoxamine phosphate (R02493, EC 2.7.1.35). Catalysed by pyridoxine kinase: KTR40_03010.
* D-Gluconic acid <=> D-Glucono-1,5-lactone. D-Glucono-1,5-lactone + H2O <=> D-Gluconic acid (R01519, EC 3.1.1.17). Catalysed by gluconolactonase: KTR40_08600.
* D-Gluconic acid <=> 6-Phospho-D-gluconate. ATP + D-Gluconic acid <=> ADP + 6-Phospho-D-gluconate (R01737, EC 2.7.1.12). Catalysed by gluconokinase: KTR40_05210, KTR40_16345.
* O-Phospho-L-serine <=> L-Cysteine. O-Phospho-L-serine + Hydrogen sulfide <=> L-Cysteine + Orthophosphate (R07274, EC 2.5.1.47). Catalysed by cysteine synthase: cysK.
* Thymine <=> Thymidine. Thymidine + Orthophosphate <=> Thymine + 2-Deoxy-D-ribose 1-phosphate (R01570, EC 2.4.2.4). Catalysed by thymidine phosphorylase: KTR40_05590.
* Thymidine <=> dTMP. ATP + Thymidine <=> ADP + dTMP (R01567, EC 2.7.1.21). Catalysed by thymidine kinase: KTR40_07810.
* Thymidine <=> dTMP. dTMP + H2O <=> Thymidine + Orthophosphate (R01569, EC 3.1.3.5). Catalysed by 5'-nucleotidase: KTR40_03460; 5'-nucleotidase: KTR40_02685.
* 3-Oxopimeloyl-CoA <=> Glutaryl-CoA. 3-Oxopimeloyl-CoA + CoA <=> Glutaryl-CoA + Acetyl-CoA (R05586, EC 2.3.1.16). Catalysed by acetyl-CoA acyltransferase: KTR40_07920.
* Biotin <=> Biotinyl-5'-AMP. ATP + Biotin <=> Diphosphate + Biotinyl-5'-AMP (R01074, EC 6.3.4.15). Catalysed by BirA family transcriptional regulator, biotin operon repressor / biotin---[acetyl-CoA-carboxylase] ligase: KTR40_06185.
* Biotinyl-5'-AMP <=> Holo-[carboxylase]. Biotinyl-5'-AMP + Apo-[carboxylase] <=> AMP + Holo-[carboxylase] (R05145, EC 6.3.4.15). Catalysed by BirA family transcriptional regulator, biotin operon repressor / biotin---[acetyl-CoA-carboxylase] ligase: KTR40_06185.
* (S)-Ureidoglycine <=> (S)-Ureidoglycolate. (S)-Ureidoglycine + H2O <=> (S)-Ureidoglycolate + Ammonia (R05554, EC 3.5.3.26). Catalysed by (S)-ureidoglycine aminohydrolase: KTR40_15715.
* Urea <=> Urea-1-carboxylate. ATP + Urea + HCO3- <=> ADP + Orthophosphate + Urea-1-carboxylate (R00774, EC 6.3.4.6). Catalysed by urea/guanidine carboxylase: uca (KTR40_01430).
* Urea-1-carboxylate <=> CO2. Urea-1-carboxylate + H2O <=> 2 CO2 + 2 Ammonia (R00005, EC 3.5.1.54). Catalysed by allophanate hydrolase: atzF (KTR40_01435).
* Urea <=> HCO3-. Urea + 2 H2O <=> HCO3- + 2 Ammonia (R13420, EC 3.5.1.5). Catalysed by urease subunit alpha: ureC (KTR40_01760); urease subunit beta: KTR40_01755; urease subunit gamma: KTR40_01750.
* HCO3- <=> CO2. HCO3- + H+ <=> CO2 + H2O (R10092, EC 4.2.1.1). Catalysed by carbonic anhydrase: KTR40_05775, KTR40_08930.
* ADP-glucose <=> alpha-Maltose 1-phosphate. ADP-glucose + D-Glucose 1-phosphate <=> ADP + alpha-Maltose 1-phosphate (R11530, EC 2.4.1.342). Catalysed by alpha-maltose-1-phosphate synthase: glgA (KTR40_09150).
* alpha-Maltose 1-phosphate <=> Amylose. alpha-Maltose 1-phosphate + Amylose(n) <=> Orthophosphate + Amylose(n+2) (R09994, EC 2.4.99.16). Catalysed by starch synthase (maltosyl-transferring): KTR40_03675.
* Starch <=> Dextrin. Starch <=> Dextrin + Maltose (R02112, EC 3.2.1.1). Catalysed by maltose alpha-D-glucosyltransferase / alpha-amylase: treS (KTR40_03680).
* Maltodextrin <=> Maltose. Maltodextrin + H2O <=> Maltose (R11262, EC 3.2.1.1). Catalysed by maltose alpha-D-glucosyltransferase / alpha-amylase: treS.
* Maltose <=> D-Glucose. Maltose + H2O <=> 2 D-Glucose (R00028, EC 3.2.1.20). Catalysed by alpha-glucosidase: KTR40_01375, KTR40_02550, KTR40_13655.
* Maltose <=> alpha,alpha-Trehalose (R01557, EC 5.4.99.16). Catalysed by maltose alpha-D-glucosyltransferase / alpha-amylase: treS.
* Maltose <=> D-Glucose. Amylose + n D-Glucose <=> n Maltose (R05196, EC 2.4.1.25). Catalysed by 4-alpha-glucanotransferase: malQ.
* 4a-Hydroxytetrahydrobiopterin <=> Dihydrobiopterin. 4a-Hydroxytetrahydrobiopterin <=> Dihydrobiopterin + H2O (R04734, EC 4.2.1.96). Catalysed by 4a-hydroxytetrahydrobiopterin dehydratase: KTR40_08420.
* Tetrahydrobiopterin <=> 7,8-Dihydrobiopterin. Tetrahydrobiopterin + NADP+ <=> 7,8-Dihydrobiopterin + NADPH + H+ (R11765, EC 1.5.1.3). Catalysed by dihydrofolate reductase: KTR40_13565.
* Naringenin <=> Naringenin 7-O-beta-D-glucoside. Naringenin 7-O-beta-D-glucoside + H2O <=> Naringenin + beta-D-Glucose (R13081, EC 3.2.1.21). Catalysed by beta-glucosidase: KTR40_00305, KTR40_13380, KTR40_15760.
* L-2,4-Diaminobutanoate <=> 1,3-Diaminopropane. L-2,4-Diaminobutanoate <=> 1,3-Diaminopropane + CO2 (R07650, EC 4.1.1.86). Catalysed by L-2,4-diaminobutyrate decarboxylase: KTR40_02070.
* (S)-4-Hydroxymandelonitrile <=> Dhurrin. Dhurrin + H2O <=> (S)-4-Hydroxymandelonitrile + beta-D-Glucose (R10035, EC 3.2.1.21). Catalysed by beta-glucosidase: KTR40_00305, KTR40_13380, KTR40_15760.
* Reduced FMN <=> FMN. Reduced FMN + NADP+ <=> FMN + NADPH + H+ (R05706, EC 1.5.1.38). Catalysed by FMN reductase: KTR40_18760.
* 2-Hydroxyhepta-2,4-dienedioate <=> 2,4-Dihydroxyhept-2-enedioate. 2-Hydroxyhepta-2,4-dienedioate + H2O <=> 2,4-Dihydroxyhept-2-enedioate (R06897, EC 4.2.1.-). Catalysed by 2-oxo-hept-3-ene-1,7-dioate hydratase: hpaH (KTR40_17375).
* 2-Oxohept-3-enedioate <=> 2,4-Dihydroxyhept-2-enedioate. 2-Oxohept-3-enedioate + H2O <=> 2,4-Dihydroxyhept-2-enedioate (R04132, EC 4.2.1.-). Catalysed by 2-oxo-hept-3-ene-1,7-dioate hydratase: hpaH.
* L-Ribulose 5-phosphate <=> L-Ribulose. ATP + L-Ribulose <=> ADP + L-Ribulose 5-phosphate (R02439, EC 2.7.1.16). Catalysed by L-ribulokinase: araB.
* Formaldehyde <=> Formate. Formaldehyde + NAD+ + H2O <=> Formate + NADH + H+ (R00604, EC 1.2.1.46). Catalysed by glutathione-independent formaldehyde dehydrogenase: fdhA (KTR40_04435), fdhA (KTR40_16355).
* Methylamine <=> N-Methyl-L-glutamate. Methylamine + L-Glutamate <=> Ammonia + N-Methyl-L-glutamate (R01586, EC 2.1.1.21). Catalysed by methylamine---glutamate N-methyltransferase subunit A: KTR40_17275; methylamine---glutamate N-methyltransferase subunit B: KTR40_17270; methylamine---glutamate N-methyltransferase subunit C: KTR40_17265.
* 5-Oxoproline <=> L-Glutamate. ATP + 5-Oxoproline + 2 H2O <=> ADP + Orthophosphate + L-Glutamate (R00251, EC 3.5.2.9). Catalysed by 5-oxoprolinase (ATP-hydrolysing) subunit A: KTR40_00930, KTR40_02180.
* Propanoate <=> Propanoyl-CoA. ATP + Propanoate + CoA <=> AMP + Diphosphate + Propanoyl-CoA (R00925, EC 6.2.1.1, 6.2.1.17). Catalysed by acetyl-CoA synthetase: acsA, acs; propionyl-CoA synthetase: KTR40_07295.
* Propanoate <=> Propanoyl phosphate. ATP + Propanoate <=> ADP + Propanoyl phosphate (R01353, EC 2.7.2.1). Catalysed by acetate kinase: KTR40_14955.
* D-Tagatose 6-phosphate <=> D-Tagatose 1,6-bisphosphate. D-Tagatose 6-phosphate + ATP <=> D-Tagatose 1,6-bisphosphate + ADP (R03236, EC 2.7.1.11). Catalysed by ATP-dependent phosphofructokinase / diphosphate-dependent phosphofructokinase: KTR40_10275, KTR40_13505.
* D-Tagatose 1,6-bisphosphate <=> D-Glyceraldehyde 3-phosphate. D-Tagatose 1,6-bisphosphate <=> Glycerone phosphate + D-Glyceraldehyde 3-phosphate (R01069, EC 4.1.2.40). Catalysed by tagatose 1,6-diphosphate aldolase GatY/KbaY: KTR40_02050.
* myo-Inositol 4-phosphate <=> myo-Inositol. myo-Inositol 4-phosphate + H2O <=> myo-Inositol + Orthophosphate (R01186, EC 3.1.3.25). Catalysed by myo-inositol-1(or 4)-monophosphatase: KTR40_04020, KTR40_06260.
* Glycerone <=> Glycerone phosphate. Phosphoenolpyruvate + Glycerone <=> Pyruvate + Glycerone phosphate (R01012, EC 2.7.1.121). Catalysed by phosphoenolpyruvate---glycerone phosphotransferase subunit DhaK: dhaK (KTR40_01480); phosphoenolpyruvate---glycerone phosphotransferase subunit DhaL: dhaL (KTR40_01485); phosphoenolpyruvate---glycerone phosphotransferase subunit DhaM: dhaM (KTR40_01490).
* Agmatine <=> N-Carbamoylputrescine. Agmatine + H2O <=> N-Carbamoylputrescine + Ammonia (R01416, EC 3.5.3.12). Catalysed by agmatine deiminase: KTR40_00265.
* Putrescine <=> 4-Aminobutyraldehyde. Putrescine + Oxygen + H2O <=> 4-Aminobutyraldehyde + Ammonia + Hydrogen peroxide (R01151, EC 1.4.3.10). Catalysed by putrescine oxidase: KTR40_00170.
* 3,4-Dihydroxymandelaldehyde <=> 3,4-Dihydroxyphenylethyleneglycol. 3,4-Dihydroxyphenylethyleneglycol + NAD+ <=> 3,4-Dihydroxymandelaldehyde + NADH + H+ (R04880, EC 1.1.1.1). Catalysed by alcohol dehydrogenase, propanol-preferring: KTR40_10265, adhP.
* Creatine <=> Sarcosine. Creatine + H2O <=> Sarcosine + Urea (R01566, EC 3.5.3.3). Catalysed by creatinase: KTR40_00995.
* L-Glutamate 5-semialdehyde <=> L-Glutamate. L-Glutamate 5-semialdehyde + NAD+ + H2O <=> L-Glutamate + NADH + H+ (R00245, EC 1.2.1.88). Catalysed by RHH-type transcriptional regulator, proline utilization regulon repressor / proline dehydrogenase / delta 1-pyrroline-5-carboxylate dehydrogenase: KTR40_17740.
* D-Galactose <=> D-Tagatose (R13545, EC 5.3.1.4). Catalysed by L-arabinose isomerase: araA.
* UDP-L-arabinose <=> UDP-L-arabinofuranose (R09009, EC 5.4.99.9). Catalysed by UDP-galactopyranose mutase: glf.
* Arabinan <=> L-Arabinose. Arabinan + H2O <=> Arabinan + L-Arabinose (R01762, EC 3.2.1.55). Catalysed by alpha-L-arabinofuranosidase: KTR40_01715, KTR40_16185.
* Lactose <=> alpha-D-Glucose + D-Galactose. Lactose + H2O <=> alpha-D-Glucose + D-Galactose (R01678, EC 3.2.1.23). Catalysed by beta-galactosidase: KTR40_17975.
